Pseudomonas aeruginosa PAO1 SEED model (ModelSEED/ProjectNotebooks): Choline and Betaine Uptake and Betaine Biosynthesis
Organism: Pseudomonas aeruginosa PAO1
3 reactions and 2 genes.

reaction | equation | compartment | EC | gene rule | PMID
rxn01868: p-Cumic alcohol:NADP+ oxidoreductase | H2O + NADP + Betaine aldehyde ⇌ NADPH + 2 H+ + BET | cytosol | 1.2.1.8 | peg.5370 | -
rxn01867: p-cumic alcohol:NAD+ oxidoreductase | H2O + NAD + Betaine aldehyde ⇌ NADH + 2 H+ + BET | cytosol | 1.2.1.8 | peg.5370 | -
rxn00756: Choline sulfate sulfohydrolase | H2O + Choline sulfate → Sulfate + H+ + Choline | cytosol | 3.1.6.6 | peg.31 | -

Genes: peg.5370, peg.31